One subsystem of Recon 2.2 (macsbio/efmviz), a genome-scale metabolic model of an organism or community that the file does not name: 5 reactions and 2 genes.

reaction | equation | compartment | EC | gene rule | PMID
glucose-1-phosphate thymidylyltransferase | alpha-D-glucose 1-phosphate(2-) -> dTDP-alpha-D-glucose(2-) | cytoplasm | 2.7.7.24 | - | -
dTDPglucose 4,6-dehydratase | dTDP-alpha-D-glucose(2-) -> dTDP-4-dehydro-6-deoxy-alpha-D-glucose(2-) | cytoplasm | 4.2.1.46 | HGNC:20324 | -
dTDP-4-dehydrorhamnose 3,5-epimerase | dTDP-4-dehydro-6-deoxy-alpha-D-glucose(2-) -> dTDP-4-dehydro-6-deoxy-L-mannose(2-) | cytoplasm | 5.1.3.13 | - | -
dTDP-4-dehydrorhamnose reductase | dTDP-4-dehydro-6-deoxy-L-mannose(2-) -> dTDP-L-rhamnose | cytoplasm | 1.1.1.133 | - | -
UDP-D-glucuronate decarboxylase, Golgi apparatus | UDP-alpha-D-glucuronate(3-) -> UDP-alpha-D-xylose(2-) | Golgi apparatus | 4.1.1.35 | HGNC:17729 | -

Subsystem: Nucleotide sugar metabolism